trehalose degradation II (cytosolic) in an organism or community that the file does not name
Subsystem of output (mishakula-group/BioEMMA_article), a genome-scale metabolic model of an organism or community that the file does not name. It holds 40 reactions and 3 genes.

1. alpha,alpha-Trehalose glucohydrolase (rxn00007_c0), EC 3.2.1.28
   H2O + TRHL → 2 D-Glucose  (cytosol)
   Genes: BJKHBEAE_01468 or BJKHBEAE_03037
   KEGG R00010, R06103; MetaNetX MNXR95163

2. ATP:D-glucose 6-phosphotransferase (rxn00216_c0), EC 2.7.1.1, 2.7.1.2
   D-Glucose + ATP → H+ + ADP + D-glucose-6-phosphate  (cytosol)
   Genes: BJKHBEAE_00916
   KEGG R00299; MetaNetX MNXR100612

3. ITP:D-glucose 6-phosphotransferase (rxn00518_c0), EC 2.7.1.1, 2.7.1.2
   D-Glucose + ITP → H+ + D-glucose-6-phosphate + IDP  (cytosol)
   Genes: BJKHBEAE_00916
   KEGG R00725; MetaNetX MNXR105324

4. dATP:D-glucose 6-phosphotransferase (rxn00841_c0), EC 2.7.1.1, 2.7.1.2
   D-Glucose + dATP → H+ + D-glucose-6-phosphate + dADP  (cytosol)
   Genes: BJKHBEAE_00916
   KEGG R01139; MetaNetX MNXR105325

5. ATP:D-fructose 6-phosphotransferase (rxn00547_c0), EC 2.7.1.1, 2.7.1.2
   ATP + D-Fructose → H+ + ADP + D-fructose-6-phosphate  (cytosol)
   Genes: BJKHBEAE_00916
   KEGG R00760; MetaNetX MNXR106668

6. ITP:D-fructose 6-phosphotransferase (rxn00635_c0), EC 2.7.1.1, 2.7.1.2
   D-Fructose + ITP → H+ + IDP + D-fructose-6-phosphate  (cytosol)
   Genes: BJKHBEAE_00916
   KEGG R00876; MetaNetX MNXR106729

7. dATP:D-fructose 6-phosphotransferase (rxn00842_c0), EC 2.7.1.1, 2.7.1.2
   D-Fructose + dATP → H+ + D-fructose-6-phosphate + dADP  (cytosol)
   Genes: BJKHBEAE_00916
   KEGG R01140; MetaNetX MNXR106836

8. ATP:D-mannose 6-phosphotransferase (rxn00975_c0), EC 2.7.1.1, 2.7.1.2
   ATP + D-Mannose → H+ + ADP + D-mannose-6-phosphate  (cytosol)
   Genes: BJKHBEAE_00916
   KEGG R01326; MetaNetX MNXR95795

9. ITP:D-mannose 6-phosphotransferase (rxn00976_c0), EC 2.7.1.1, 2.7.1.2
   ITP + D-Mannose → H+ + IDP + D-mannose-6-phosphate  (cytosol)
   Genes: BJKHBEAE_00916
   KEGG R01327; MetaNetX MNXR105328

10. dATP:D-mannose 6-phosphotransferase (rxn00978_c0), EC 2.7.1.1, 2.7.1.2
   dATP + D-Mannose → H+ + D-mannose-6-phosphate + dADP  (cytosol)
   Genes: BJKHBEAE_00916
   KEGG R01330; MetaNetX MNXR105329

11. ATP:D-glucosamine 6-phosphotransferase (rxn01439_c0), EC 2.7.1.1, 2.7.1.2
   ATP + GLUM → H+ + ADP + D-Glucosamine phosphate  (cytosol)
   Genes: BJKHBEAE_00916
   KEGG R01961; MetaNetX MNXR100613

12. ITP:D-glucosamine 6-phosphotransferase (rxn01442_c0), EC 2.7.1.1, 2.7.1.2
   ITP + GLUM → H+ + IDP + D-Glucosamine phosphate  (cytosol)
   Genes: BJKHBEAE_00916
   KEGG R01964; MetaNetX MNXR105330

13. dATP:D-glucosamine 6-phosphotransferase (rxn01443_c0), EC 2.7.1.1, 2.7.1.2
   dATP + GLUM → H+ + D-Glucosamine phosphate + dADP  (cytosol)
   Genes: BJKHBEAE_00916
   KEGG R01965; MetaNetX MNXR105331

14. ATP:D-hexose 6-phosphotransferase (rxn02042_c0), EC 2.7.1.1, 2.7.1.2
   ATP + D-Hexose → ADP + D-Hexose 6-phosphate  (cytosol)
   Genes: BJKHBEAE_00916
   KEGG R02848; MetaNetX MNXR107773

15. ITP:D-hexose 6-phosphotransferase (rxn02043_c0), EC 2.7.1.1, 2.7.1.2
   ITP + D-Hexose → IDP + D-Hexose 6-phosphate  (cytosol)
   Genes: BJKHBEAE_00916
   KEGG R02849; MetaNetX MNXR107774

16. dATP:D-hexose 6-phosphotransferase (rxn02044_c0), EC 2.7.1.1, 2.7.1.2
   dATP + D-Hexose → dADP + D-Hexose 6-phosphate  (cytosol)
   Genes: BJKHBEAE_00916
   KEGG R02850; MetaNetX MNXR107775

17. ATP:D-hexose 6-phosphotransferase (rxn02057_c0), EC 2.7.1.1, 2.7.1.2
   ATP + Sorbitol → H+ + ADP + Sorbitol 6-phosphate  (cytosol)
   Genes: BJKHBEAE_00916
   KEGG R02865; MetaNetX MNXR107786

18. ITP:D-hexose 6-phosphotransferase (rxn02059_c0), EC 2.7.1.1, 2.7.1.2
   ITP + Sorbitol → H+ + IDP + Sorbitol 6-phosphate  (cytosol)
   Genes: BJKHBEAE_00916
   KEGG R02867; MetaNetX MNXR107788

19. dATP:D-hexose 6-phosphotransferase (rxn02060_c0), EC 2.7.1.1, 2.7.1.2
   Sorbitol + dATP → H+ + dADP + Sorbitol 6-phosphate  (cytosol)
   Genes: BJKHBEAE_00916
   KEGG R02868; MetaNetX MNXR107789

20. R06103 (rxn15002_c0), EC 3.2.1.28
   H2O + TRHL → 2 ALPHA-D-GLUCOSE  (cytosol)
   Genes: BJKHBEAE_01468 or BJKHBEAE_03037

21. ITP:D-glucose 6-phosphotransferase (rxn15058_c0), EC 2.7.1.1, 2.7.1.2
   ITP + ALPHA-D-GLUCOSE → H+ + IDP + 6-O-phosphonato-alpha-D-glucopyranose  (cytosol)
   Genes: BJKHBEAE_00916

22. dATP:D-glucose 6-phosphotransferase (rxn15148_c0), EC 2.7.1.1, 2.7.1.2
   dATP + ALPHA-D-GLUCOSE → H+ + dADP + 6-O-phosphonato-alpha-D-glucopyranose  (cytosol)
   Genes: BJKHBEAE_00916

23. ATP:alpha-D-glucose 6-phosphotransferase (rxn15249_c0), EC 2.7.1.1, 2.7.1.2
   ATP + ALPHA-D-GLUCOSE → H+ + ADP + 6-O-phosphonato-alpha-D-glucopyranose  (cytosol)
   Genes: BJKHBEAE_00916

24. ATP:D-fructose 6-phosphotransferase (rxn15081_c0), EC 2.7.1.1, 2.7.1.2
   ATP + D-Fructose → H+ + ADP + 6-O-phosphonato-beta-D-fructofuranose  (cytosol)
   Genes: BJKHBEAE_00916

25. ITP:D-fructose 6-phosphotransferase (rxn15084_c0), EC 2.7.1.1, 2.7.1.2
   D-Fructose + ITP → H+ + IDP + 6-O-phosphonato-beta-D-fructofuranose  (cytosol)
   Genes: BJKHBEAE_00916

26. dATP:D-fructose 6-phosphotransferase (rxn15150_c0), EC 2.7.1.1, 2.7.1.2
   D-Fructose + dATP → H+ + dADP + 6-O-phosphonato-beta-D-fructofuranose  (cytosol)
   Genes: BJKHBEAE_00916

27. ATP:D-mannose 6-phosphotransferase (rxn15173_c0), EC 2.7.1.1, 2.7.1.2
   ATP + ALPHA-D-MANNOSE → H+ + ADP + D-mannose-6-phosphate  (cytosol)
   Genes: BJKHBEAE_00916

28. ATP:D-mannose 6-phosphotransferase (rxn15174_c0), EC 2.7.1.1, 2.7.1.2
   ATP + beta-D-Mannose → H+ + ADP + D-mannose-6-phosphate  (cytosol)
   Genes: BJKHBEAE_00916

29. ITP:D-mannose 6-phosphotransferase (rxn15175_c0), EC 2.7.1.1, 2.7.1.2
   ITP + ALPHA-D-MANNOSE → H+ + IDP + D-mannose-6-phosphate  (cytosol)
   Genes: BJKHBEAE_00916

30. ITP:D-mannose 6-phosphotransferase (rxn15176_c0), EC 2.7.1.1, 2.7.1.2
   ITP + beta-D-Mannose → H+ + IDP + D-mannose-6-phosphate  (cytosol)
   Genes: BJKHBEAE_00916

31. dATP:D-mannose 6-phosphotransferase (rxn15180_c0), EC 2.7.1.1, 2.7.1.2
   dATP + ALPHA-D-MANNOSE → H+ + D-mannose-6-phosphate + dADP  (cytosol)
   Genes: BJKHBEAE_00916

32. dATP:D-mannose 6-phosphotransferase (rxn15181_c0), EC 2.7.1.1, 2.7.1.2
   dATP + beta-D-Mannose → H+ + D-mannose-6-phosphate + dADP  (cytosol)
   Genes: BJKHBEAE_00916

33. ATP:D-glucosamine 6-phosphotransferase (rxn15284_c0), EC 2.7.1.1, 2.7.1.2
   ATP + beta-D-Glucosamine → H+ + ADP + D-Glucosamine phosphate  (cytosol)
   Genes: BJKHBEAE_00916

34. ITP:D-glucosamine 6-phosphotransferase (rxn15287_c0), EC 2.7.1.1, 2.7.1.2
   ITP + beta-D-Glucosamine → H+ + IDP + D-Glucosamine phosphate  (cytosol)
   Genes: BJKHBEAE_00916

35. dATP:D-glucosamine 6-phosphotransferase (rxn15288_c0), EC 2.7.1.1, 2.7.1.2
   dATP + beta-D-Glucosamine → H+ + D-Glucosamine phosphate + dADP  (cytosol)
   Genes: BJKHBEAE_00916

36. ATP:D-fructose 6-phosphotransferase (rxn15435_c0), EC 2.7.1.1, 2.7.1.2
   ATP + FRUCTOSE → H+ + ADP + 6-O-phosphonato-beta-D-fructofuranose  (cytosol)
   Genes: BJKHBEAE_00916

37. Trehalase (rxn29921_c0), EC 3.2.1.28
   H2O + TRHL → 2 beta-D-Glucose  (cytosol)
   Genes: BJKHBEAE_01468 or BJKHBEAE_03037

38. ATP:beta-D-glucose 6-phosphotransferase (rxn01169_c0), EC 2.7.1.1, 2.7.1.2
   beta-D-Glucose + ATP → H+ + ADP + beta-D-Glucose 6-phosphate  (cytosol)
   Genes: BJKHBEAE_00916
   KEGG R01600; MetaNetX MNXR107081

39. ITP:D-glucose 6-phosphotransferase (rxn15059_c0), EC 2.7.1.1, 2.7.1.2
   beta-D-Glucose + ITP → H+ + IDP + beta-D-Glucose 6-phosphate  (cytosol)
   Genes: BJKHBEAE_00916

40. dATP:D-glucose 6-phosphotransferase (rxn15149_c0), EC 2.7.1.1, 2.7.1.2
   beta-D-Glucose + dATP → H+ + dADP + beta-D-Glucose 6-phosphate  (cytosol)
   Genes: BJKHBEAE_00916

Genes: BJKHBEAE_01468, BJKHBEAE_03037, BJKHBEAE_00916